Oscillatoria-nigro-viridis (paromita98/RECONSTRUCTION-OF-GENOME-SCALE-METABOLIC-MODEL): gamma-linolenate biosynthesis II (animals)
Organism: an organism or community that the file does not name
33 reactions.

1. Butanoate:CoA ligase (AMP-forming), EC 6.2.1.3
   ATP + CoA + Butyrate => PPi + H+ + AMP + Butyryl-CoA  (cytosol)

2. Palmitate:CoA ligase (AMP-forming), EC 6.2.1.3
   ATP + CoA + Palmitate => PPi + H+ + AMP + Palmitoyl-CoA  (cytosol)

3. FACOAL140(ISO), EC 6.2.1.3
   ATP + CoA + fa1 => PPi + AMP + fa1coa  (cytosol)

4. FACOAL150(anteiso), EC 6.2.1.3
   ATP + CoA + fa4 => PPi + AMP + fa4coa  (cytosol)

5. FACOAL150(ISO), EC 6.2.1.3
   ATP + CoA + fa3 => PPi + AMP + fa3coa  (cytosol)

6. FACOAL160(ISO), EC 6.2.1.3
   ATP + CoA + fa6 => PPi + AMP + fa6coa  (cytosol)

7. FACOAL170(anteiso), EC 6.2.1.3
   ATP + CoA + fa12 => PPi + AMP + fa12coa  (cytosol)

8. FACOAL170(ISO), EC 6.2.1.3
   ATP + CoA + fa11 => PPi + AMP + fa11coa  (cytosol)

9. acyl-coenzyme A ligase, EC 6.2.1.3
   ATP + CoA + Myristic acid => PPi + H+ + AMP + Myristoyl-CoA  (cytosol)

10. fatty-acid-CoA ligase (decanoate transport via vectoral Co-A coupling), EC 6.2.1.3
   ATP [cytosol] + CoA [cytosol] + H+ [extracellular space] + Decanoate [extracellular space] => PPi [cytosol] + 2 H+ [cytosol] + AMP [cytosol] + Decanoyl-CoA [cytosol]

11. fatty-acid-CoA ligase (dodecanoate transport via vectoral Co-A coupling), EC 6.2.1.3
   ATP [cytosol] + CoA [cytosol] + H+ [extracellular space] + ddca [extracellular space] => PPi [cytosol] + 2 H+ [cytosol] + AMP [cytosol] + Lauroyl-CoA [cytosol]

12. fatty-acid-CoA ligase (tetradecanoate transport via vectoral Co-A coupling), EC 6.2.1.3
   ATP [cytosol] + CoA [cytosol] + H+ [extracellular space] + Myristic acid [extracellular space] => PPi [cytosol] + 2 H+ [cytosol] + AMP [cytosol] + Myristoyl-CoA [cytosol]

13. fatty-acid-CoA ligase (tetradecenoate transport via vectoral Co-A coupling), EC 6.2.1.3
   ATP [cytosol] + CoA [cytosol] + H+ [extracellular space] + tetradecenoate [extracellular space] => PPi [cytosol] + H+ [cytosol] + AMP [cytosol] + Tetradecenoyl-CoA [cytosol]

14. fatty-acid-CoA ligase (hexadecanoate transport via vectoral Co-A coupling), EC 6.2.1.3
   ATP [cytosol] + CoA [cytosol] + H+ [extracellular space] + Palmitate [extracellular space] => PPi [cytosol] + 2 H+ [cytosol] + AMP [cytosol] + Palmitoyl-CoA [cytosol]

15. fatty-acid-CoA ligase (hexadecenoate transport via vectoral Co-A coupling), EC 6.2.1.3
   ATP [cytosol] + CoA [cytosol] + H+ [extracellular space] + hexadecenoate [extracellular space] => PPi [cytosol] + H+ [cytosol] + AMP [cytosol] + Hexadecenoyl-CoA [cytosol]

16. fatty-acid-CoA ligase (octadecanoate transport via vectoral Co-A coupling), EC 6.2.1.3
   ATP [cytosol] + CoA [cytosol] + H+ [extracellular space] + ocdca [extracellular space] => PPi [cytosol] + 2 H+ [cytosol] + AMP [cytosol] + strcoa [cytosol]

17. fatty-acid-CoA ligase (octadecenoate transport via vectoral Co-A coupling), EC 6.2.1.3
   ATP [cytosol] + CoA [cytosol] + H+ [extracellular space] + octadecenoate [extracellular space] => PPi [cytosol] + H+ [cytosol] + AMP [cytosol] + Octadecenoyl-CoA [cytosol]

18. fatty-acid-CoA ligase (hexanoate transport via vectoral Co-A coupling), EC 6.2.1.3
   ATP [cytosol] + CoA [cytosol] + H+ [extracellular space] + Hexanoate [extracellular space] => PPi [cytosol] + 2 H+ [cytosol] + AMP [cytosol] + Hexanoyl-CoA [cytosol]

19. fatty-acid-CoA ligase (octanoate transport via vectoral Co-A coupling), EC 6.2.1.3
   ATP [cytosol] + CoA [cytosol] + H+ [extracellular space] + octanoate [extracellular space] => PPi [cytosol] + 2 H+ [cytosol] + AMP [cytosol] + Octanoyl-CoA [cytosol]

20. octanoyl-CoA ligase, EC 6.2.1.3
   ATP + CoA + octanoate => PPi + H+ + AMP + Octanoyl-CoA  (cytosol)

21. fatty-acid--CoA ligase (octadecynoate), EC 6.2.1.3
   ATP + CoA + octadecynoate => PPi + AMP + Octadecynoyl-CoA  (cytosol)

22. acyl-coenzyme A ligase, EC 6.2.1.3
   ATP + CoA + ocdca => PPi + H+ + AMP + strcoa  (cytosol)

23. acyl-coenzyme A ligase, EC 6.2.1.3
   ATP + CoA + ddca => PPi + H+ + AMP + Lauroyl-CoA  (cytosol)

24. fatty-acid--CoA ligase (decanoate), peroxisomal, EC 6.2.1.3
   ATP + CoA + Decanoate => PPi + H+ + AMP + Decanoyl-CoA  (cytosol)

25. fatty-acid--CoA ligase (Iso-C16:1), EC 6.2.1.3
   ATP + CoA + Fatty acid (Iso-C16:1) <=> PPi + H+ + AMP + Iso-C16:1 CoA  (cytosol)

26. fatty-acid--CoA ligase (anteiso-C17:1), EC 6.2.1.3
   ATP + CoA + Fatty acid (Anteiso-C17:1) <=> PPi + H+ + AMP + Anteiso-C17:1 CoA  (cytosol)

27. fatty-acid--CoA ligase (Iso-C17:1), EC 6.2.1.3
   ATP + CoA + Fatty acid (Iso-C17:1) <=> PPi + H+ + AMP + Iso-C17:1 CoA  (cytosol)

28. fatty-acid--CoA ligase (Iso-C14:0), EC 6.2.1.3
   ATP + CoA + fa1 => PPi + AMP + Iso-C14:0 CoA  (cytosol)

29. fatty-acid--CoA ligase (anteiso-C15:0), EC 6.2.1.3
   ATP + CoA + fa4 => PPi + AMP + Anteiso-C15:0 CoA  (cytosol)

30. fatty-acid--CoA ligase (Iso-C15:0), EC 6.2.1.3
   ATP + CoA + fa3 => PPi + AMP + Iso-C15:0 CoA  (cytosol)

31. fatty-acid--CoA ligase (Iso-C16:0), EC 6.2.1.3
   ATP + CoA + fa6 => PPi + AMP + Iso-C16:0 CoA  (cytosol)

32. fatty-acid--CoA ligase (Iso-C17:0), EC 6.2.1.3
   ATP + CoA + fa11 => PPi + AMP + Iso-C17:0 CoA  (cytosol)

33. acyl coa transferase (c18:1(c9)), EC 6.2.1.3
   ATP + CoA + Oleate => PPi + H+ + AMP + cis-octadec-9-enoyl-coa  (cytosol)